# Oxidative phosphorylation - Acetobacter pasteurianus IFO 3283-03
KEGG pathway apf00190
Organism: Acetobacter pasteurianus IFO 3283-03 (Prokaryotes > Bacteria > Alphaproteobacteria > Acetobacter)
Genes are placed on KEGG's reference pathway by orthology. The organism may not use every step.
Class: Metabolism > Energy metabolism

Genes:
  APA03_16430: NADH-quinone oxidoreductase chain
  APA03_16420: NADH-quinone oxidoreductase chain
  APA03_16410: NADH-quinone oxidoreductase chain

Modules complete in this genome:
  NADH:quinone oxidoreductase, prokaryotes (M00144)
  Succinate dehydrogenase, prokaryotes (M00149)
  Cytochrome bc1 complex respiratory unit (M00151)
  Cytochrome o ubiquinol oxidase (M00417)
